Phosphatidylethanolamine Biosynthesis PE(16:1(9Z)/18:1(11Z)) (SMP0015177, PW016049)

Organism: Homo sapiens
Category: Metabolite Pathway / Metabolic

Summary:
Phosphatidylethanolamines (PE) are a class of phospholipids that incorporate a phosphoric acid headgroup into a diacylglycerol backbone. They are the second most abundant phospholipid in eukaryotic cell membranes, and contrary to phosphatidylcholine, it is concentrated with phosphatidylserine in the cell membrane's inner leaflet. In Homo sapiens, there exist two phosphatidylethanolamine biosynthesis pathways. In the visualization, all enzymes that are dark green in colour are membrane-localized. The first pathway synthesizes phosphatidylethanolamine from ethanolamine via the Kennedy pathway. First, the cytosol-localized enzyme choline/ethanolamine kinase catalyzes the conversion of choline into phosphocholine. Second, choline-phosphate cytidylyltransferase, localized to the endoplasmic reticulum membrane, catalyzes the conversion of phosphocholine to CDP-choline. Last, choline/ethanolaminephosphotransferase catalyzes phosphatidylcholine biosynthesis from CDP-choline. It requires either magnesium or manganese ions as cofactors. Phosphatidylethanolamine is also synthesized from phosphatidylserine at the mitochondrial inner membrane by phosphatidylserine decarboxylase. Phosphatidylserine, itself, is synthesized using a base-exchange reaction with phosphatidylcholine. This reaction is catalyzed by phosphatidylserine synthase which is located in the endoplasmic reticulum membrane.

Reactions:
1. Ethanolamine + Adenosine triphosphate => Adenosine diphosphate + Hydrogen Ion + O-Phosphoethanolamine; catalysed by Choline kinase alpha (CHKA); EC 2.7.1.82
2. Cytidine triphosphate + O-Phosphoethanolamine => CDP-Ethanolamine + Pyrophosphate; catalysed by Ethanolamine-phosphate cytidylyltransferase (PCYT2); EC 2.7.7.14
3. CDP-Ethanolamine + DG(16:1(9Z)/18:1(11Z)/0:0) => Cytidine monophosphate + PE(16:1(9Z)/18:1(11Z)); catalysed by Choline/ethanolaminephosphotransferase 1 (CEPT1)
4. L-Serine + PC(16:1(9Z)/18:1(11Z)) => PS(16:1(9Z)/18:1(11Z)) + Choline; catalysed by Phosphatidylserine synthase 1 (PTDSS1); EC 2.7.8.-
5. PS(16:1(9Z)/18:1(11Z)) => PE(16:1(9Z)/18:1(11Z)) + Carbon dioxide; catalysed by Phosphatidylserine decarboxylase proenzyme (PISD)

Linked pathways:
Phosphatidylcholine Biosynthesis via PC(16:1(9Z)/18:1(11Z))

Proteins:
Phosphatidylserine synthase 1 (PTDSS1, P48651); Phosphatidylserine decarboxylase proenzyme (PISD, Q9UG56); Ethanolamine-phosphate cytidylyltransferase (PCYT2, Q99447); Choline/ethanolaminephosphotransferase 1 (CEPT1, Q9Y6K0); Choline kinase alpha (CHKA, P35790)

Metabolites:
Adenosine diphosphate; Adenosine triphosphate; CDP-Ethanolamine; Carbon dioxide; Choline; Cytidine monophosphate; Cytidine triphosphate; DG(16:1(9Z)/18:1(11Z)/0:0); Ethanolamine; Hydrogen Ion; L-Serine; O-Phosphoethanolamine; PC(16:1(9Z)/18:1(11Z)); PE(16:1(9Z)/18:1(11Z)); PS(16:1(9Z)/18:1(11Z)); Pyrophosphate

References:
PMID 22791820, PMID 10893425, PMID 19915674, PMID 1618328, PMID 16554811, PMID 15489334, PMID 9083101, PMID 14702039